A KEGG organism pathway
Organism: Methylobacter arcticus (Prokaryotes > Bacteria > other Gammaproteobacteria > Methylobacter)
The steps and any description are KEGG's general ones. This genome's genes are matched to them by orthology.
Only part of this genome's gene assignments is listed here.

Reaction sequence 1 (genes listed for only part of it)
Step 1: D-Fructose 6-phosphate <=> D-Glucosamine 6-phosphate. Reaction R00768.
Step 2: D-Glucosamine 6-phosphate <=> alpha-D-Glucosamine 1-phosphate. Reaction R02060.
Step 3: alpha-D-Glucosamine 1-phosphate <=> N-Acetyl-alpha-D-glucosamine 1-phosphate. Acetyl-CoA + alpha-D-Glucosamine 1-phosphate <=> CoA + N-Acetyl-alpha-D-glucosamine 1-phosphate (R05332, EC 2.3.1.157). Catalysed by bifunctional UDP-N-acetylglucosamine pyrophosphorylase / glucosamine-1-phosphate N-acetyltransferase: glmU (ABXJ76_18395).
Step 4: N-Acetyl-alpha-D-glucosamine 1-phosphate <=> UDP-N-acetyl-alpha-D-glucosamine. UTP + N-Acetyl-alpha-D-glucosamine 1-phosphate <=> Diphosphate + UDP-N-acetyl-alpha-D-glucosamine (R00416, EC 2.7.7.23). Catalysed by bifunctional UDP-N-acetylglucosamine pyrophosphorylase / glucosamine-1-phosphate N-acetyltransferase: glmU.

Reaction sequence 2 (genes listed for only part of it)
Step 1: ADP <=> dADP. Reaction R02017.
Step 2: dADP <=> dATP. ATP + dADP <=> ADP + dATP (R01137, EC 2.7.4.6). Catalysed by nucleoside-diphosphate kinase: ndk (ABXJ76_04405).
Step 3: New starting compound: GDP <=> dGDP. Reaction R02019.
Step 4: dGDP <=> dGTP. ATP + dGDP <=> ADP + dGTP (R01857, EC 2.7.4.6). Catalysed by nucleoside-diphosphate kinase: ndk.
Step 5: New starting compound: CDP <=> dCDP. Reaction R02024.
Step 6: dCDP <=> dCTP. ATP + dCDP <=> ADP + dCTP (R02326, EC 2.7.4.6). Catalysed by nucleoside-diphosphate kinase: ndk.
Step 7: New starting compound: UDP <=> dUDP. Reaction R02018.
Step 8: dUDP <=> dUTP. ATP + dUDP <=> ADP + dUTP (R02331, EC 2.7.4.6). Catalysed by nucleoside-diphosphate kinase: ndk.

Reaction sequence 3 (genes listed for only part of it)
Step 1: IMP <=> Xanthosine 5'-phosphate. Reaction R01130.
Step 2: Xanthosine 5'-phosphate <=> GMP. ATP + Xanthosine 5'-phosphate + Ammonia <=> AMP + Diphosphate + GMP (R01230, EC 6.3.5.2). Catalysed by GMP synthase (glutamine-hydrolysing): guaA (ABXJ76_00410). Alternatively: ATP + Xanthosine 5'-phosphate + L-Glutamine + H2O <=> AMP + Diphosphate + GMP + L-Glutamate (R01231, EC 6.3.5.2). Catalysed by GMP synthase (glutamine-hydrolysing): guaA.
Step 3: GMP <=> GDP. Reaction R00332.
Step 4: GDP <=> GTP. ATP + GDP <=> ADP + GTP (R00330, EC 2.7.4.6). Catalysed by nucleoside-diphosphate kinase: ndk.

Further reactions
* Acetyl-[acyl-carrier protein] + Malonyl-[acyl-carrier protein] <=> Acetoacetyl-[acp]. Acetyl-[acyl-carrier protein] + Malonyl-[acyl-carrier protein] <=> Acetoacetyl-[acp] + CO2 + Acyl-carrier protein (R04355, EC 2.3.1.179, 2.3.1.41). Catalysed by 3-oxoacyl-[acyl-carrier-protein] synthase I: fabB (ABXJ76_10545); 3-oxoacyl-[acyl-carrier-protein] synthase II: fabF (ABXJ76_05045).
* (3R)-3-Hydroxybutanoyl-[acyl-carrier protein] <=> But-2-enoyl-[acyl-carrier protein]. (3R)-3-Hydroxybutanoyl-[acyl-carrier protein] <=> But-2-enoyl-[acyl-carrier protein] + H2O (R04428, EC 4.2.1.59). Catalysed by 3-hydroxyacyl-[acyl-carrier protein] dehydratase / trans-2-decenoyl-[acyl-carrier protein] isomerase: fabA (ABXJ76_10550).
* Butyryl-[acp] + Malonyl-[acyl-carrier protein] <=> 3-Oxohexanoyl-[acp]. Butyryl-[acp] + Malonyl-[acyl-carrier protein] <=> 3-Oxohexanoyl-[acp] + CO2 + Acyl-carrier protein (R04952, EC 2.3.1.179, 2.3.1.41). Catalysed by 3-oxoacyl-[acyl-carrier-protein] synthase I: fabB; 3-oxoacyl-[acyl-carrier-protein] synthase II: fabF.
* (3R)-3-Hydroxyhexanoyl-[acyl-carrier protein] <=> trans-Hex-2-enoyl-[acp]. (3R)-3-Hydroxyhexanoyl-[acyl-carrier protein] <=> trans-Hex-2-enoyl-[acp] + H2O (R04954, EC 4.2.1.59). Catalysed by 3-hydroxyacyl-[acyl-carrier protein] dehydratase / trans-2-decenoyl-[acyl-carrier protein] isomerase: fabA.
* Hexanoyl-[acp] + Malonyl-[acyl-carrier protein] <=> 3-Oxooctanoyl-[acp]. Hexanoyl-[acp] + Malonyl-[acyl-carrier protein] <=> 3-Oxooctanoyl-[acp] + CO2 + Acyl-carrier protein (R04957, EC 2.3.1.179, 2.3.1.41). Catalysed by 3-oxoacyl-[acyl-carrier-protein] synthase I: fabB; 3-oxoacyl-[acyl-carrier-protein] synthase II: fabF.
* (3R)-3-Hydroxyoctanoyl-[acyl-carrier protein] <=> trans-Oct-2-enoyl-[acp]. (3R)-3-Hydroxyoctanoyl-[acyl-carrier protein] <=> trans-Oct-2-enoyl-[acp] + H2O (R04537, EC 4.2.1.59). Catalysed by 3-hydroxyacyl-[acyl-carrier protein] dehydratase / trans-2-decenoyl-[acyl-carrier protein] isomerase: fabA.
* Octanoyl-[acp] + Malonyl-[acyl-carrier protein] <=> 3-Oxodecanoyl-[acp]. Octanoyl-[acp] + Malonyl-[acyl-carrier protein] <=> 3-Oxodecanoyl-[acp] + CO2 + Acyl-carrier protein (R04960, EC 2.3.1.179, 2.3.1.41). Catalysed by 3-oxoacyl-[acyl-carrier-protein] synthase I: fabB; 3-oxoacyl-[acyl-carrier-protein] synthase II: fabF.
* (3R)-3-Hydroxydecanoyl-[acyl-carrier protein] <=> trans-Dec-2-enoyl-[acp]. (3R)-3-Hydroxydecanoyl-[acyl-carrier protein] <=> trans-Dec-2-enoyl-[acp] + H2O (R04535, EC 4.2.1.59). Catalysed by 3-hydroxyacyl-[acyl-carrier protein] dehydratase / trans-2-decenoyl-[acyl-carrier protein] isomerase: fabA.
* Decanoyl-[acp] + Malonyl-[acyl-carrier protein] <=> 3-Oxododecanoyl-[acp]. Decanoyl-[acp] + Malonyl-[acyl-carrier protein] <=> 3-Oxododecanoyl-[acp] + CO2 + Acyl-carrier protein (R04963, EC 2.3.1.179, 2.3.1.41). Catalysed by 3-oxoacyl-[acyl-carrier-protein] synthase I: fabB; 3-oxoacyl-[acyl-carrier-protein] synthase II: fabF.
* (3R)-3-Hydroxydodecanoyl-[acyl-carrier protein] <=> trans-Dodec-2-enoyl-[acp]. (3R)-3-Hydroxydodecanoyl-[acyl-carrier protein] <=> trans-Dodec-2-enoyl-[acp] + H2O (R04965, EC 4.2.1.59). Catalysed by 3-hydroxyacyl-[acyl-carrier protein] dehydratase / trans-2-decenoyl-[acyl-carrier protein] isomerase: fabA.
* Dodecanoyl-[acyl-carrier protein] + Malonyl-[acyl-carrier protein] <=> 3-Oxotetradecanoyl-[acp]. Dodecanoyl-[acyl-carrier protein] + Malonyl-[acyl-carrier protein] <=> 3-Oxotetradecanoyl-[acp] + CO2 + Acyl-carrier protein (R04726, EC 2.3.1.179, 2.3.1.41). Catalysed by 3-oxoacyl-[acyl-carrier-protein] synthase I: fabB; 3-oxoacyl-[acyl-carrier-protein] synthase II: fabF.
* (3R)-3-Hydroxytetradecanoyl-[acyl-carrier protein] <=> trans-Tetradec-2-enoyl-[acp]. (3R)-3-Hydroxytetradecanoyl-[acyl-carrier protein] <=> trans-Tetradec-2-enoyl-[acp] + H2O (R04568, EC 4.2.1.59). Catalysed by 3-hydroxyacyl-[acyl-carrier protein] dehydratase / trans-2-decenoyl-[acyl-carrier protein] isomerase: fabA.
* Tetradecanoyl-[acp] + Malonyl-[acyl-carrier protein] <=> 3-Oxohexadecanoyl-[acp]. Tetradecanoyl-[acp] + Malonyl-[acyl-carrier protein] <=> 3-Oxohexadecanoyl-[acp] + CO2 + Acyl-carrier protein (R04968, EC 2.3.1.179, 2.3.1.41). Catalysed by 3-oxoacyl-[acyl-carrier-protein] synthase I: fabB; 3-oxoacyl-[acyl-carrier-protein] synthase II: fabF.
* (3R)-3-Hydroxypalmitoyl-[acyl-carrier protein] <=> trans-Hexadec-2-enoyl-[acp]. (3R)-3-Hydroxypalmitoyl-[acyl-carrier protein] <=> trans-Hexadec-2-enoyl-[acp] + H2O (R04544, EC 4.2.1.59). Catalysed by 3-hydroxyacyl-[acyl-carrier protein] dehydratase / trans-2-decenoyl-[acyl-carrier protein] isomerase: fabA.
* Fumarate <=> (S)-Malate. (S)-Malate <=> Fumarate + H2O (R01082, EC 4.2.1.2). Catalysed by fumarate hydratase, class II: fumC (ABXJ76_04605).
* Succinate <=> Succinyl-CoA. ATP + Succinate + CoA <=> ADP + Orthophosphate + Succinyl-CoA (R00405, EC 6.2.1.5). Catalysed by succinyl-CoA synthetase alpha subunit: sucD (ABXJ76_00935).
* L-Methionine <=> S-Adenosyl-L-methionine. Orthophosphate + Diphosphate + S-Adenosyl-L-methionine <=> ATP + L-Methionine + H2O (R00177, EC 2.5.1.6). Catalysed by S-adenosylmethionine synthetase: metK (ABXJ76_17575).
* Cobalt-sirohydrochlorin <=> Cobalt-factor III. Cobalt-sirohydrochlorin + S-Adenosyl-L-methionine <=> Cobalt-factor III + S-Adenosyl-L-homocysteine (R05808, EC 2.1.1.151). Catalysed by precorrin-2/cobalt-factor-2 C20-methyltransferase: cobI (ABXJ76_11625).
* Cobalt-precorrin 5B <=> Cobalt-precorrin 6. Cobalt-precorrin 5B + S-Adenosyl-L-methionine <=> Cobalt-precorrin 6 + S-Adenosyl-L-homocysteine (R07773, EC 2.1.1.195). Catalysed by cobalt-precorrin-5B (C1)-methyltransferase: cbiD (ABXJ76_11620).
* 5'-Phosphoribosyl-N-formylglycinamide <=> 2-(Formamido)-N1-(5'-phosphoribosyl)acetamidine. ATP + 5'-Phosphoribosyl-N-formylglycinamide + L-Glutamine + H2O <=> ADP + Orthophosphate + 2-(Formamido)-N1-(5'-phosphoribosyl)acetamidine + L-Glutamate (R04463, EC 6.3.5.3). Catalysed by phosphoribosylformylglycinamidine synthase: purL (ABXJ76_08580).
* 2-(Formamido)-N1-(5'-phosphoribosyl)acetamidine <=> Aminoimidazole ribotide. ATP + 2-(Formamido)-N1-(5'-phosphoribosyl)acetamidine <=> ADP + Orthophosphate + Aminoimidazole ribotide (R04208, EC 6.3.3.1). Catalysed by phosphoribosylformylglycinamidine cyclo-ligase: purM (ABXJ76_16045).
* Phosphoenolpyruvate <=> Pyruvate. ATP + Pyruvate <=> ADP + Phosphoenolpyruvate (R00200, EC 2.7.1.40). Catalysed by pyruvate kinase: pyk (ABXJ76_17200).
* Precorrin 2 <=> Precorrin 3A. S-Adenosyl-L-methionine + Precorrin 2 <=> S-Adenosyl-L-homocysteine + Precorrin 3A + H+ (R03948, EC 2.1.1.130). Catalysed by precorrin-2/cobalt-factor-2 C20-methyltransferase: cobI.
* 3-(Imidazol-4-yl)-2-oxopropyl phosphate <=> L-Histidinol phosphate. L-Histidinol phosphate + 2-Oxoglutarate <=> 3-(Imidazol-4-yl)-2-oxopropyl phosphate + L-Glutamate (R03243, EC 2.6.1.9). Catalysed by histidinol-phosphate aminotransferase: hisC (ABXJ76_03620), hisC (ABXJ76_10010).
* L-Glutamate <=> L-Glutamyl-tRNA(Glu). tRNA(Glu) + L-Glutamate + ATP <=> L-Glutamyl-tRNA(Glu) + Diphosphate + AMP (R05578, EC 6.1.1.17). Catalysed by glutamyl-tRNA synthetase: gltX (ABXJ76_13140).
* L-Glutamyl-tRNA(Glu) <=> (S)-4-Amino-5-oxopentanoate. L-Glutamyl-tRNA(Glu) + NADPH + H+ <=> (S)-4-Amino-5-oxopentanoate + tRNA(Glu) + NADP+ (R04109, EC 1.2.1.70). Catalysed by glutamyl-tRNA reductase: hemA (ABXJ76_17000).
* Glycine <=> Ammonia. Glycine + Tetrahydrofolate + NAD+ <=> 5,10-Methylenetetrahydrofolate + Ammonia + CO2 + NADH + H+ (R01221, EC 1.4.1.27). Catalysed by glycine cleavage system T protein (aminomethyltransferase): gcvT (ABXJ76_03745).
* Malonyl-[acp] methyl ester <=> 3-Ketoglutaryl-[acp] methyl ester. Malonyl-[acp] methyl ester + Malonyl-[acyl-carrier protein] <=> 3-Ketoglutaryl-[acp] methyl ester + CO2 + Acyl-carrier protein (R10115, EC 2.3.1.179, 2.3.1.41). Catalysed by 3-oxoacyl-[acyl-carrier-protein] synthase I: fabB; 3-oxoacyl-[acyl-carrier-protein] synthase II: fabF.
* Glutaryl-[acp] methyl ester <=> 3-Ketopimeloyl-[acp] methyl ester. Glutaryl-[acp] methyl ester + Malonyl-[acyl-carrier protein] <=> 3-Ketopimeloyl-[acp] methyl ester + CO2 + Acyl-carrier protein (R10119, EC 2.3.1.179, 2.3.1.41). Catalysed by 3-oxoacyl-[acyl-carrier-protein] synthase I: fabB; 3-oxoacyl-[acyl-carrier-protein] synthase II: fabF.
* GTP <=> 2,5-Diamino-6-(5-phospho-D-ribosylamino)pyrimidin-4(3H)-one. GTP + 4 H2O <=> Formate + 2,5-Diamino-6-(5-phospho-D-ribosylamino)pyrimidin-4(3H)-one + 2 Orthophosphate (R00425, EC 3.5.4.25). Catalysed by 3,4-dihydroxy 2-butanone 4-phosphate synthase / GTP cyclohydrolase II: ribBA (ABXJ76_12145).
* D-Ribulose 5-phosphate <=> L-3,4-Dihydroxybutan-2-one 4-phosphate. D-Ribulose 5-phosphate <=> L-3,4-Dihydroxybutan-2-one 4-phosphate + Formate (R07281, EC 4.1.99.12). Catalysed by 3,4-dihydroxy 2-butanone 4-phosphate synthase / GTP cyclohydrolase II: ribBA.
* Thiamin monophosphate <=> Thiamin diphosphate. ATP + Thiamin monophosphate <=> ADP + Thiamin diphosphate (R00617, EC 2.7.4.16). Catalysed by thiamine-monophosphate kinase: thiL (ABXJ76_12130).
* (2S,4S)-4-Hydroxy-2,3,4,5-tetrahydrodipicolinate <=> 2,3,4,5-Tetrahydrodipicolinate. 2,3,4,5-Tetrahydrodipicolinate + NAD+ + H2O <=> (2S,4S)-4-Hydroxy-2,3,4,5-tetrahydrodipicolinate + NADH + H+ (R04198, EC 1.17.1.8). Catalysed by 4-hydroxy-tetrahydrodipicolinate reductase: dapB (ABXJ76_04320).
* (2S,4S)-4-Hydroxy-2,3,4,5-tetrahydrodipicolinate <=> 2,3,4,5-Tetrahydrodipicolinate. 2,3,4,5-Tetrahydrodipicolinate + NADP+ + H2O <=> (2S,4S)-4-Hydroxy-2,3,4,5-tetrahydrodipicolinate + NADPH + H+ (R04199, EC 1.17.1.8). Catalysed by 4-hydroxy-tetrahydrodipicolinate reductase: dapB.
* 2,3,4,5-Tetrahydrodipicolinate <=> N-Succinyl-2-L-amino-6-oxoheptanedioate. Succinyl-CoA + 2,3,4,5-Tetrahydrodipicolinate + H2O <=> CoA + N-Succinyl-2-L-amino-6-oxoheptanedioate (R04365, EC 2.3.1.117). Catalysed by 2,3,4,5-tetrahydropyridine-2,6-dicarboxylate N-succinyltransferase: dapD (ABXJ76_13285).
* Formylmethanofuran <=> 5-Formyl-5,6,7,8-tetrahydromethanopterin. Formylmethanofuran + 5,6,7,8-Tetrahydromethanopterin <=> Methanofuran + 5-Formyl-5,6,7,8-tetrahydromethanopterin (R03390, EC 2.3.1.101). Catalysed by formylmethanofuran--tetrahydromethanopterin N-formyltransferase: fhcD (ABXJ76_13555).
* Anthraniloyl-CoA <=> 2-Methylquinolin-4-ol. Anthraniloyl-CoA + 2 Malonyl-CoA <=> 2-Methylquinolin-4-ol + 3 CO2 + 3 CoA (R12049, EC 2.3.1.-). Catalysed by acyl carrier protein: acpP (ABXJ76_05035).
* 7-Carboxy-7-carbaguanine <=> 7-Cyano-7-carbaguanine. 2 ATP + Ammonia + 7-Carboxy-7-carbaguanine <=> 2 AMP + 2 Diphosphate + 7-Cyano-7-carbaguanine (R09978, EC 6.3.4.20). Catalysed by 7-cyano-7-deazaguanine synthase: queC (ABXJ76_05920).
* 2-Dehydro-3-deoxy-D-arabino-heptonate 7-phosphate <=> 3-Dehydroquinate. 2-Dehydro-3-deoxy-D-arabino-heptonate 7-phosphate <=> 3-Dehydroquinate + Orthophosphate (R03083, EC 4.2.3.4). Catalysed by 3-dehydroquinate synthase: aroB (ABXJ76_15115).
* Acetate <=> Acetyl-CoA. ATP + Acetate + CoA <=> AMP + Diphosphate + Acetyl-CoA (R00235, EC 6.2.1.1). Catalysed by acetyl-CoA synthetase: acs (ABXJ76_03895).
* O-Phospho-4-hydroxy-L-threonine <=> 2-Amino-3-oxo-4-phosphonooxybutyrate. O-Phospho-4-hydroxy-L-threonine + NAD+ <=> 2-Amino-3-oxo-4-phosphonooxybutyrate + NADH + H+ (R05681, EC 1.1.1.262). Catalysed by 4-hydroxythreonine-4-phosphate dehydrogenase: pdxA (ABXJ76_07390).
* 2-Amino-3-oxo-4-phosphonooxybutyrate <=> 3-Amino-2-oxopropyl phosphate. 2-Amino-3-oxo-4-phosphonooxybutyrate <=> 3-Amino-2-oxopropyl phosphate + CO2 (R07406, EC 1.1.1.262). Catalysed by 4-hydroxythreonine-4-phosphate dehydrogenase: pdxA.
* Orotate + 5-Phospho-alpha-D-ribose 1-diphosphate <=> Orotidine 5'-phosphate. Orotidine 5'-phosphate + Diphosphate <=> Orotate + 5-Phospho-alpha-D-ribose 1-diphosphate (R01870, EC 2.4.2.10). Catalysed by orotate phosphoribosyltransferase: pyrE (ABXJ76_01560).
* dTMP <=> dTDP. ATP + dTMP <=> ADP + dTDP (R02094, EC 2.7.4.9). Catalysed by dTMP kinase: tmk (ABXJ76_05060).
* dTDP <=> dTTP. ATP + dTDP <=> ADP + dTTP (R02093, EC 2.7.4.6). Catalysed by nucleoside-diphosphate kinase: ndk.
* Ammonia <=> L-Glutamine. ATP + L-Glutamate + Ammonia <=> ADP + Orthophosphate + L-Glutamine (R00253, EC 6.3.1.2). Catalysed by glutamine synthetase: glnA (ABXJ76_04695).
* L-Tyrosine <=> 3-(4-Hydroxyphenyl)pyruvate. L-Tyrosine + 2-Oxoglutarate <=> 3-(4-Hydroxyphenyl)pyruvate + L-Glutamate (R00734, EC 2.6.1.9). Catalysed by histidinol-phosphate aminotransferase: hisC.
* L-Glutamate + L-Cysteine <=> gamma-L-Glutamyl-L-cysteine. ATP + L-Glutamate + L-Cysteine <=> ADP + Orthophosphate + gamma-L-Glutamyl-L-cysteine (R00894, EC 6.3.2.2). Catalysed by glutamate---cysteine ligase: gshA (ABXJ76_10850).
* ADP <=> ATP. ATP + NDP <=> ADP + Nucleoside triphosphate (R00331, EC 2.7.4.6). Catalysed by nucleoside-diphosphate kinase: ndk.
* UDP <=> UTP. ATP + UDP <=> ADP + UTP (R00156, EC 2.7.4.6). Catalysed by nucleoside-diphosphate kinase: ndk.
* CTP <=> CDP. ATP + CDP <=> ADP + CTP (R00570, EC 2.7.4.6). Catalysed by nucleoside-diphosphate kinase: ndk.
* D-Ribulose 5-phosphate + Formaldehyde <=> D-arabino-Hex-3-ulose 6-phosphate (R05338, EC 4.1.2.43). Catalysed by 3-hexulose-6-phosphate synthase: hxlA (ABXJ76_02520).
* Sulfate <=> Adenylyl sulfate. ATP + Sulfate <=> Diphosphate + Adenylyl sulfate (R00529, EC 2.7.7.4). Catalysed by sulfate adenylyltransferase subunit 2: cysD (ABXJ76_02885), cysD (ABXJ76_05305).
* [Protein]-S8-aminomethyldihydrolipoyllysine + Tetrahydrofolate <=> Dihydrolipoylprotein + 5,10-Methylenetetrahydrofolate + Ammonia (R04125, EC 2.1.2.10). Catalysed by glycine cleavage system T protein (aminomethyltransferase): gcvT.
* UDP-alpha-D-galactose <=> UDP-glucose. UDP-glucose <=> UDP-alpha-D-galactose (R00291, EC 5.1.3.2). Catalysed by UDP-glucose 4-epimerase: galE (ABXJ76_13705).
* Phenylpyruvate <=> L-Phenylalanine. L-Phenylalanine + 2-Oxoglutarate <=> Phenylpyruvate + L-Glutamate (R00694, EC 2.6.1.9). Catalysed by histidinol-phosphate aminotransferase: hisC.
* Starch <=> D-Glucose 1-phosphate. Starch + Orthophosphate <=> Amylose + D-Glucose 1-phosphate (R02111, EC 2.4.1.1). Catalysed by 4-alpha-glucanotransferase: malQ (ABXJ76_04105).
* Malonyl-[acyl-carrier protein] + Hexadecanoyl-[acp] <=> 3-Oxostearoyl-[acp]. Hexadecanoyl-[acp] + Malonyl-[acyl-carrier protein] <=> 3-Oxostearoyl-[acp] + Acyl-carrier protein + CO2 (R07762, EC 2.3.1.179, 2.3.1.41). Catalysed by 3-oxoacyl-[acyl-carrier-protein] synthase I: fabB; 3-oxoacyl-[acyl-carrier-protein] synthase II: fabF.
* Pantetheine 4'-phosphate <=> Dephospho-CoA. Dephospho-CoA + H2O <=> Pantetheine 4'-phosphate + AMP (R03036, EC 3.6.1.9). Catalysed by nucleoside triphosphate diphosphatase: mazG (ABXJ76_02445).
* Acetate <=> Acetyl adenylate. ATP + Acetate <=> Diphosphate + Acetyl adenylate (R00316, EC 6.2.1.1). Catalysed by acetyl-CoA synthetase: acs.
* Acetyl adenylate <=> Acetyl-CoA. Acetyl adenylate + CoA <=> AMP + Acetyl-CoA (R00236, EC 6.2.1.1). Catalysed by acetyl-CoA synthetase: acs.
* Phosphoenolpyruvate <=> Pyruvate. Nucleoside triphosphate + Pyruvate <=> NDP + Phosphoenolpyruvate (R02320, EC 2.7.1.40). Catalysed by pyruvate kinase: pyk.
* Itaconate <=> Itaconyl-CoA. ATP + Itaconate + CoA <=> ADP + Orthophosphate + Itaconyl-CoA (R02404, EC 6.2.1.5). Catalysed by succinyl-CoA synthetase alpha subunit: sucD.
* GTP <=> GMP. GTP + H2O <=> GMP + Diphosphate (R00426, EC 3.6.1.9). Catalysed by nucleoside triphosphate diphosphatase: mazG.
* GDP <=> GTP. GTP + Pyruvate <=> GDP + Phosphoenolpyruvate (R00430, EC 2.7.1.40). Catalysed by pyruvate kinase: pyk.
* ATP <=> AMP. ATP + H2O <=> AMP + Diphosphate (R00087, EC 3.6.1.9). Catalysed by nucleoside triphosphate diphosphatase: mazG.
* dATP <=> dADP. dATP + Pyruvate <=> dADP + Phosphoenolpyruvate (R01138, EC 2.7.1.40). Catalysed by pyruvate kinase: pyk.
* CTP <=> CMP. CTP + H2O <=> CMP + Diphosphate (R00515, EC 3.6.1.9). Catalysed by nucleoside triphosphate diphosphatase: mazG.
* dUDP <=> dUMP. ATP + dUMP <=> ADP + dUDP (R02098, EC 2.7.4.9). Catalysed by dTMP kinase: tmk.
* UMP <=> UTP. UTP + H2O <=> UMP + Diphosphate (R00662, EC 3.6.1.9). Catalysed by nucleoside triphosphate diphosphatase: mazG.
* UDP-glucose <=> D-Glucose 1-phosphate. UDP-glucose + H2O <=> UMP + D-Glucose 1-phosphate (R00287, EC 3.6.1.9). Catalysed by nucleoside triphosphate diphosphatase: mazG.
* Nicotinate D-ribonucleotide <=> Deamino-NAD+. Deamino-NAD+ + H2O <=> AMP + Nicotinate D-ribonucleotide (R03004, EC 3.6.1.9). Catalysed by nucleoside triphosphate diphosphatase: mazG.
* dGDP <=> dGTP. dGTP + Pyruvate <=> dGDP + Phosphoenolpyruvate (R01858, EC 2.7.1.40). Catalysed by pyruvate kinase: pyk.
* dTTP <=> dTMP. dTTP + H2O <=> dTMP + Diphosphate (R11323, EC 3.6.1.9). Catalysed by nucleoside triphosphate diphosphatase: mazG.
* Maltose <=> D-Glucose. Amylose + n D-Glucose <=> n Maltose (R05196, EC 2.4.1.25). Catalysed by 4-alpha-glucanotransferase: malQ.
* O-Acetyl-L-serine <=> S-Sulfo-L-cysteine. O-Acetyl-L-serine + Thiosulfate <=> S-Sulfo-L-cysteine + Acetate (R03132, EC 2.5.1.144). Catalysed by S-sulfo-L-cysteine synthase (O-acetyl-L-serine-dependent): cysM (ABXJ76_11745).
* Propanoate <=> Propanoyl-CoA. ATP + Propanoate + CoA <=> AMP + Diphosphate + Propanoyl-CoA (R00925, EC 6.2.1.1). Catalysed by acetyl-CoA synthetase: acs.
* Glutathione disulfide <=> Glutathione. 2 Glutathione + NADP+ <=> Glutathione disulfide + NADPH + H+ (R00115, EC 1.8.1.7). Catalysed by glutathione reductase (NADPH): gorA (ABXJ76_08055).
* ITP <=> IMP. ITP + H2O <=> IMP + Diphosphate (R00720, EC 3.6.1.66, 3.6.1.8). Catalysed by nucleoside triphosphate diphosphatase: mazG.
* ITP <=> IDP. ATP + IDP <=> ADP + ITP (R00722, EC 2.7.4.6). Catalysed by nucleoside-diphosphate kinase: ndk.
* Nicotinamide D-ribonucleotide <=> NAD+. NAD+ + H2O <=> AMP + Nicotinamide D-ribonucleotide (R00103, EC 3.6.1.9). Catalysed by nucleoside triphosphate diphosphatase: mazG.
* (3R)-3-Hydroxyacyl-[acyl-carrier protein] <=> trans-2,3-Dehydroacyl-[acyl-carrier protein]. (3R)-3-Hydroxyacyl-[acyl-carrier protein] <=> trans-2,3-Dehydroacyl-[acyl-carrier protein] + H2O (R10208, EC 4.2.1.59). Catalysed by 3-hydroxyacyl-[acyl-carrier protein] dehydratase / trans-2-decenoyl-[acyl-carrier protein] isomerase: fabA.
* Glutaminyl-tRNA <=> L-Glutamyl-tRNA(Gln). Glutaminyl-tRNA + L-Glutamate + Orthophosphate + ADP <=> L-Glutamyl-tRNA(Gln) + L-Glutamine + ATP + H2O (R03905, EC 6.3.5.7). Catalysed by aspartyl-tRNA(Asn)/glutamyl-tRNA(Gln) amidotransferase subunit B: gatB (ABXJ76_17040).
* (S)-2-Aminobutanoate <=> gamma-L-Glutamyl-L-2-aminobutyrate. ATP + L-Glutamate + (S)-2-Aminobutanoate <=> ADP + Orthophosphate + gamma-L-Glutamyl-L-2-aminobutyrate (R10993, EC 6.3.2.2). Catalysed by glutamate---cysteine ligase: gshA.
* Acyl-[acyl-carrier protein] + Malonyl-[acyl-carrier protein] <=> 3-Oxoacyl-[acyl-carrier protein] + CO2 + Acyl-carrier protein (R02768, EC 2.3.1.179, 2.3.1.41). Catalysed by 3-oxoacyl-[acyl-carrier-protein] synthase I: fabB; 3-oxoacyl-[acyl-carrier-protein] synthase II: fabF.

Other genes on the map
* atpE (ABXJ76_18430): F-type H+-transporting ATPase subunit c [K02110]
* atpD (ABXJ76_18405): F-type H+/Na+-transporting ATPase subunit beta [K02112; EC 7.1.2.2, 7.2.2.1]

Name of this pathway: Metabolic pathways - Methylobacter arcticus
KEGG pathway maac01100
Class: Pathway map

Modules complete in this genome
* Adenine ribonucleotide biosynthesis, IMP => ADP,ATP (M00049)
* UDP-GlcNAc biosynthesis, prokaryotes, Fru-6P => UDP-GlcNAc (M00909)
